One subsystem of 378_genome (pavan-kumar-s/community_modelling), a genome-scale metabolic model of an organism or community that the file does not name: 3 reactions.

- ATP + D-Fructose → H+ + ADP + D-fructose-6-phosphate in the cytosol. ATP:D-fructose 6-phosphotransferase (EC 2.7.1.4), no gene assigned.
- ATP + D-Fructose → H+ + ADP + 6-O-phosphonato-beta-D-fructofuranose in the cytosol. ATP:D-fructose 6-phosphotransferase (EC 2.7.1.4), no gene assigned.
- ATP + FRUCTOSE → H+ + ADP + 6-O-phosphonato-beta-D-fructofuranose in the cytosol. ATP:D-fructose 6-phosphotransferase (EC 2.7.1.4), no gene assigned.

Subsystem: D-sorbitol degradation I